Path2Models BMID000000141875: Arginine and proline metabolism
Organism: Pseudomonas putida (strain KT2440)
74 reactions and 151 genes.
The model assigns no subsystems; reactions are grouped by the KEGG pathway of their KEGG reaction, so a group may be only a fragment of its pathway. Arrows are two-way because the pipeline did not curate directions.

1. L-Glutamate:ammonia ligase (ADP-forming), EC 6.3.1.2
   H(+) + L-glutamine zwitterion + ADP + phosphate <=> NH4(+) + ATP + L-glutamate  (intracellular)
   Genes: PP_2178 or PP_3148 or PP_4399 or PP_4547 or PP_5046 or PP_5183 or PP_5184 or PP_5299 or PP_2453 or MetaCyc_GIXO_2241_MONOMER or MetaCyc_GIXO_3224_MONOMER or MetaCyc_GIXO_4479_MONOMER or MetaCyc_GIXO_4634_MONOMER or MetaCyc_GIXO_5142_MONOMER or MetaCyc_GIXO_5279_MONOMER or MetaCyc_GIXO_5280_MONOMER or MetaCyc_GIXO_5395_MONOMER

2. L-glutamate:NAD+ oxidoreductase (deaminating), EC 1.4.1.2, 1.4.1.3, 1.4.1.4
   H2O + NAD(+) + L-glutamate <=> H(+) + NADH(2-) + NH4(+) + 2-oxoglutarate  (intracellular)
   Genes: PP_2080 or PP_0675 or PP_4037 or PP_5075 or PP_5076 or MetaCyc_GIXO_2142_MONOMER

3. L-Glutamate:NADP+ oxidoreductase (deaminating), EC 1.4.1.13, 1.4.1.2, 1.4.1.3, 1.4.1.4
   H2O + NADP(+) + L-glutamate <=> H(+) + NH4(+) + 2-oxoglutarate + NADPH  (intracellular)
   Genes: PP_0675 or PP_2080 or PP_4037 or PP_5075 or PP_5076 or MetaCyc_GIXO_277_MONOMER or MetaCyc_GIXO_1092_MONOMER or MetaCyc_GIXO_704_MONOMER or MetaCyc_GIXO_5171_MONOMER or MetaCyc_GIXO_5172_MONOMER

4. N2-Acetyl-L-ornithine:2-oxoglutarate aminotransferase, EC 2.6.1.11
   2-oxoglutarate + N(2)-acetyl-L-ornithine zwitterion <=> 2-acetamido-5-oxopentanoate + L-glutamate  (intracellular)
   Genes: PP_0372 or PP_4481 or MetaCyc_GIXO_4568_MONOMER

5. N-acetyl-L-glutamate-5-semialdehyde:NADP+ 5-oxidoreductase (phosphrylating), EC 1.2.1.38
   H(+) + N-acetyl-L-gamma-glutamyl phosphate(3-) + NADPH <=> 2-acetamido-5-oxopentanoate + NADP(+) + phosphate  (intracellular)
   Genes: PP_0432 or PP_3633 or MetaCyc_GIXO_443_MONOMER or MetaCyc_GIXO_3709_MONOMER

6. (S)-1-pyrroline-5-carboxylate:NADP+ oxidoreductase, EC 1.5.1.12
   2 H2O + (S)-1-pyrroline-5-carboxylate + NADP(+) <=> H(+) + NADPH + L-glutamate  (intracellular)
   Genes: PP_4947 or MetaCyc_GIXO_5043_MONOMER

7. L-Glutamine amidohydrolase, EC 1.4.1.13, 1.4.7.1, 3.5.1.2, 3.5.1.38, 4.3.3.6, 6.3.5.4, 6.3.5.5
   H2O + L-glutamine zwitterion <=> NH4(+) + L-glutamate  (intracellular)
   Genes: PP_2453 or PP_2178 or PP_3148 or PP_4399 or PP_4547 or PP_5046 or PP_5183 or PP_5184 or PP_5299 or MetaCyc_GIXO_277_MONOMER or MetaCyc_GIXO_1092_MONOMER or MetaCyc_GIXO_1195_MONOMER or MetaCyc_GIXO_1795_MONOMER or MetaCyc_GIXO_4817_MONOMER or MetaCyc_GIXO_4818_MONOMER or MetaCyc_GIXO_5171_MONOMER or MetaCyc_GIXO_5172_MONOMER

8. (S)-1-pyrroline-5-carboxylate:NAD+ oxidoreductase, EC 1.5.1.-, 1.5.1.12
   2 H2O + (S)-1-pyrroline-5-carboxylate + NAD(+) <=> H(+) + NADH(2-) + L-glutamate  (intracellular)
   Genes: PP_4947

9. acetyl-CoA:L-glutamate N-acetyltransferase, EC 2.1.4.1, 2.3.1.1
   H(+) + CoA + N-acetyl-L-glutamate(2-) <=> acetyl-CoA(4-) + L-glutamate  (intracellular)
   Genes: PP_1346 or PP_5185 or MetaCyc_GIXO_1386_MONOMER or MetaCyc_GIXO_5281_MONOMER

10. N2-Acetyl-L-ornithine:L-glutamate N-acetyltransferase, EC 2.3.1.35
   L-ornithinium(1+) + N-acetyl-L-glutamate(2-) <=> N(2)-acetyl-L-ornithine zwitterion + L-glutamate  (intracellular)
   Genes: PP_1346 or PP_3571 or PP_5186 or MetaCyc_GIXO_1386_MONOMER

11. N2-Acetyl-L-ornithine amidohydrolase, EC 3.5.1.14, 3.5.1.16
   H2O + N(2)-acetyl-L-ornithine zwitterion <=> L-ornithinium(1+) + acetate  (intracellular)
   Genes: PP_3571 or PP_5186 or PP_1346 or MetaCyc_GIXO_3647_MONOMER or MetaCyc_GIXO_5282_MONOMER

12. Carbamoyl-phosphate:L-ornithine carbamoyltransferase, EC 2.1.3.3
   H(+) + L-citrulline zwitterion + phosphate <=> L-ornithinium(1+) + carbamoyl phosphate(2-)  (intracellular)
   Genes: PP_1000 or PP_1079 or MetaCyc_GIXO_5273_MONOMER or MetaCyc_GIXO_1032_MONOMER or MetaCyc_GIXO_1111_MONOMER

13. L-ornithine carboxy-lyase (putrescine-forming), EC 4.1.1.17
   H(+) + L-ornithinium(1+) <=> putrescine + CO(2)  (intracellular)
   Genes: PP_0864 or MetaCyc_GIXO_896_MONOMER

14. Urea amidohydrolase, EC 3.5.1.5
   2 H(+) + urea + H2O <=> CO(2) + 2 NH4(+)  (intracellular)
   Genes: PP_2843 or PP_2844 or PP_2845 or MetaCyc_GIXO_2919_MONOMER or MetaCyc_GIXO_2920_MONOMER or MetaCyc_GIXO_2921_MONOMER

15. ATP:carbamate phosphotransferase, EC 2.7.2.2
   2 H(+) + carbamoyl phosphate(2-) + ADP <=> CO(2) + NH4(+) + ATP  (intracellular)
   Genes: PP_0999 or MetaCyc_GIXO_1031_MONOMER

16. L-arginine carboxy-lyase (agmatine-forming), EC 4.1.1.19
   H(+) + L-argininium(1+) <=> CO(2) + agmatinium(2+)  (intracellular)
   Genes: PP_0567 or MetaCyc_GIXO_585_MONOMER

17. Agmatine amidinohydrolase, EC 3.5.3.11
   H2O + agmatinium(2+) <=> urea + putrescine  (intracellular)
   Genes: PP_2196 or MetaCyc_GIXO_4610_MONOMER or MetaCyc_GIXO_2259_MONOMER

18. putrescine:pyruvate aminotransferase, EC 2.6.1.-
   putrescine + pyruvate <=> L-alanine zwitterion + 4-ammoniobutanal  (intracellular)
   Genes: PP_5182

19. 4-aminobutanal:NAD+ 1-oxidoreductase, EC 1.2.1.-, 1.2.1.19, 1.2.1.3
   H2O + 4-ammoniobutanal + NAD(+) <=> 2 H(+) + NADH(2-) + 4-aminobutanoate  (intracellular)
   Genes: PP_5278 or PP_1481 or PP_2801 or PP_0545 or PP_2680 or PP_2694 or PP_5258 or MetaCyc_GIXO_1522_MONOMER or MetaCyc_GIXO_2877_MONOMER

20. 4-Guanidinobutanoate amidinohydrolase, EC 3.5.3.7
   urea + 4-aminobutanoate <=> 4-guanidinobutanoic acid zwitterion + H2O  (intracellular)
   Genes: PP_4523

21. 4-Guanidinobutanal:NAD+ 1-oxidoreductase, EC 1.2.1.54
   2 H(+) + NADH(2-) + 4-guanidinobutanoic acid zwitterion <=> 4-guanidiniumylbutanal + H2O + NAD(+)  (intracellular)
   Genes: PP_5278

22. L-Proline:NAD+ 5-oxidoreductase, EC 1.5.1.2, 1.5.99.8
   H(+) + H(+) + NADH(2-) + (S)-1-pyrroline-5-carboxylate <=> L-proline + NAD(+)  (intracellular)
   Genes: PP_5095 or PP_4947

23. trans-4-Hydroxy-L-proline:NAD+ 5-oxidoreductase, EC 1.5.1.12, 1.5.1.2
   H(+) + H(+) + NADH(2-) + 1-pyrroline-3-hydroxy-5-carboxylate <=> NAD(+) + trans-4-hydroxy-L-proline zwitterion  (intracellular)
   Genes: PP_5095

24. trans-4-Hydroxy-L-proline:NADP+ 5-oxidoreductase, EC 1.5.1.12, 1.5.1.2
   H(+) + H(+) + NADPH + 1-pyrroline-3-hydroxy-5-carboxylate <=> NADP(+) + trans-4-hydroxy-L-proline zwitterion  (intracellular)
   Genes: PP_5095

25. trans-4-Hydroxy-L-proline 2-epimerase, EC 5.1.1.8
   cis-4-hydroxy-D-proline zwitterion <=> trans-4-hydroxy-L-proline zwitterion  (intracellular)
   Genes: PP_1258

26. trans-4-Hydroxy-L-proline:(acceptor) oxidoreductase, EC 1.5.-.-, 1.5.1.12, 1.5.99.8
   H(+) + FADH2 + 1-pyrroline-3-hydroxy-5-carboxylate <=> trans-4-hydroxy-L-proline zwitterion + FAD  (intracellular)
   Genes: PP_5095

27. L-Proline:NADP+ 5-oxidoreductase, EC 1.5.1.2
   2 H(+) + (S)-1-pyrroline-5-carboxylate + NADPH <=> L-proline + NADP(+)  (intracellular)
   Genes: PP_5095 or PP_4947 or MetaCyc_GIXO_3854_MONOMER or MetaCyc_GIXO_5191_MONOMER

28. L-1-Pyrroline-3-hydroxy-5-carboxylate:NADP+ oxidoreductase, EC 1.5.1.12
   2 H2O + NADP(+) + 1-pyrroline-3-hydroxy-5-carboxylate <=> H(+) + 4-hydroxy-L-glutamate(1-) + NADPH  (intracellular)
   Genes: PP_4947

29. L-1-Pyrroline-3-hydroxy-5-carboxylate:NAD+ oxidoreductase, EC 1.5.1.-, 1.5.1.12
   2 H2O + NAD(+) + 1-pyrroline-3-hydroxy-5-carboxylate <=> H(+) + NADH(2-) + 4-hydroxy-L-glutamate(1-)  (intracellular)
   Genes: PP_4947 or MetaCyc_GIXO_5043_MONOMER

30. L-erythro-4-Hydroxyglutamate:NAD+ oxidoreductase, EC 1.5.1.12, 1.5.99.8
   H2O + L-4-hydroxyglutamate semialdehyde + NAD(+) <=> 2 H(+) + NADH(2-) + 4-hydroxy-L-glutamate(1-)  (intracellular)
   Genes: PP_4947

31. N-succinyl-L-glutamate 5-semialdehyde:NAD+ oxidoreductase, EC 1.2.1.71
   2 H(+) + NADH(2-) + N-(3-carboxylatopropanoyl)-L-glutamate(3-) <=> N-succinyl-L-glutamic 5-semialdehyde(2-) + H2O + NAD(+)  (intracellular)
   Genes: PP_4478 or MetaCyc_GIXO_563_MONOMER or MetaCyc_GIXO_2563_MONOMER or MetaCyc_GIXO_2661_MONOMER or MetaCyc_GIXO_2665_MONOMER or MetaCyc_GIXO_2756_MONOMER or MetaCyc_GIXO_2770_MONOMER or MetaCyc_GIXO_3227_MONOMER or MetaCyc_GIXO_3346_MONOMER or MetaCyc_GIXO_3539_MONOMER or MetaCyc_GIXO_3722_MONOMER or MetaCyc_GIXO_4026_MONOMER or MetaCyc_GIXO_4565_MONOMER or MetaCyc_GIXO_5354_MONOMER or MetaCyc_GIXO_5374_MONOMER or MetaCyc_GIXO_5468_MONOMER

32. L-Glutamate 5-semialdehyde:NAD+ oxidoreductase, EC 1.5.1.12
   H2O + L-glutamic 5-semialdehyde zwitterion + NAD(+) <=> 2 H(+) + NADH(2-) + L-glutamate  (intracellular)
   Genes: PP_4947

33. N-succinyl-L-glutamate amidohydrolase, EC 3.5.1.96
   succinate(2-) + L-glutamate <=> N-(3-carboxylatopropanoyl)-L-glutamate(3-) + H2O  (intracellular)
   Genes: PP_4475 or MetaCyc_GIXO_1136_MONOMER or MetaCyc_GIXO_4562_MONOMER

34. ATP:L-glutamate 5-phosphotransferase, EC 2.7.2.11
   ATP + L-glutamate <=> L-gamma-glutamyl phosphate(2-) + ADP  (intracellular)
   Genes: PP_0691 or MetaCyc_GIXO_720_MONOMER

35. L-glutamate-5-semialdehyde:NADP+ 5-oxidoreductase (phosphorylating), EC 1.2.1.41
   H(+) + L-gamma-glutamyl phosphate(2-) + NADPH <=> L-glutamic 5-semialdehyde zwitterion + NADP(+) + phosphate  (intracellular)
   Genes: PP_4811 or MetaCyc_GIXO_4905_MONOMER

36. R03314
   H(+) + H2O + (S)-1-pyrroline-5-carboxylate <=> L-glutamic 5-semialdehyde zwitterion  (intracellular)

37. R07418, EC 1.2.1.-
   2 H(+) + 4-(L-gamma-glutamylamino)butanoate + NADPH <=> gamma-glutamyl-gamma-aminobutyraldehyde + H2O + NADP(+)  (intracellular)
   Genes: PP_2589

38. R07415, EC 1.4.3.-
   gamma-L-glutamylputrescinium(1+) + H2O + dioxygen <=> gamma-glutamyl-gamma-aminobutyraldehyde + NH4(+) + hydrogen peroxide  (intracellular)
   Genes: PP_2448

39. R07417, EC 1.2.1.-
   H(+) + H(+) + NADH(2-) + 4-(L-gamma-glutamylamino)butanoate <=> gamma-glutamyl-gamma-aminobutyraldehyde + H2O + NAD(+)  (intracellular)
   Genes: PP_2589

40. N4-Acetylaminobutanal:NAD+ oxidoreductase, EC 1.2.1.3
   2 H(+) + NADH(2-) + 4-acetamidobutanoate <=> 4-acetamidobutanal + H2O + NAD(+)  (intracellular)
   Genes: PP_0545 or PP_2680 or PP_2694 or PP_5258 or MetaCyc_GIXO_563_MONOMER or MetaCyc_GIXO_2563_MONOMER or MetaCyc_GIXO_2661_MONOMER or MetaCyc_GIXO_2665_MONOMER or MetaCyc_GIXO_2756_MONOMER or MetaCyc_GIXO_2770_MONOMER or MetaCyc_GIXO_3227_MONOMER or MetaCyc_GIXO_3346_MONOMER or MetaCyc_GIXO_3539_MONOMER or MetaCyc_GIXO_3722_MONOMER or MetaCyc_GIXO_4026_MONOMER or MetaCyc_GIXO_5354_MONOMER or MetaCyc_GIXO_5374_MONOMER or MetaCyc_GIXO_5468_MONOMER

41. N-Acetylputrescine:oxygen oxidoreductase(deaminating)(flavin-containing), EC 1.4.3.4
   H(+) + NH4(+) + 4-acetamidobutanal + hydrogen peroxide <=> H(+) + N-acetylputrescinium + H2O + dioxygen  (intracellular)
   Genes: PP_4983

42. L-Arginine,NADPH:oxygen oxidoreductase (nitric-oxide-forming), EC 1.14.13.165, 1.14.13.39
   4 H2O + 2 L-citrulline zwitterion + 2 nitric oxide + 3 NADP(+) <=> H(+) + 4 dioxygen + 3 NADPH + 2 L-argininium(1+)  (intracellular)
   Genes: PP_1001 or MetaCyc_GIXO_892_MONOMER

43. 2-(Nomega-L-arginino)succinate arginine-lyase (fumarate-forming), EC 4.3.2.1
   L-argininium(1+) + fumarate(2-) <=> (N(omega)-L-arginino)succinate(1-)  (intracellular)
   Genes: PP_0184 or MetaCyc_GIXO_191_MONOMER

44. L-Citrulline:L-aspartate ligase (AMP-forming), EC 6.3.4.5
   H(+) + diphosphate(3-) + AMP + (N(omega)-L-arginino)succinate(1-) <=> L-citrulline zwitterion + ATP + L-aspartate(1-)  (intracellular)
   Genes: PP_1088 or MetaCyc_GIXO_1120_MONOMER

45. L-Arginine iminohydrolase, EC 3.5.3.15, 3.5.3.6
   H2O + L-argininium(1+) <=> NH4(+) + L-citrulline zwitterion  (intracellular)
   Genes: PP_1001 or MetaCyc_GIXO_1033_MONOMER

46. N-acetyl-L-citrulline amidohydrolase, EC 3.5.1.16, 3.5.1.-
   H2O + N-acetyl-L-citrullinate <=> L-citrulline zwitterion + acetate  (intracellular)
   Genes: PP_3571 or PP_5186 or MetaCyc_GIXO_3647_MONOMER or MetaCyc_GIXO_5282_MONOMER

47. N-(omega)-Hydroxyarginine,NADPH:oxygen oxidoreductase (nitric-oxide-forming), EC 1.14.13.165, 1.14.13.39
   H(+) + 2 H2O + 2 L-citrulline zwitterion + 2 nitric oxide + NADP(+) <=> 2 H(+) + 2 N(omega)-hydroxyarginine + 2 dioxygen + NADPH  (intracellular)
   Genes: MetaCyc_GIXO_892_MONOMER

48. L-Arginine,NADPH:oxygen oxidoreductase (N-(omega)-hydroxyarginine-forming), EC 1.14.13.165, 1.14.13.39
   H(+) + dioxygen + NADPH + L-argininium(1+) <=> H(+) + N(omega)-hydroxyarginine + H2O + NADP(+)  (intracellular)
   Genes: MetaCyc_GIXO_892_MONOMER

49. 4-Aminobutyraldehyde:NAD+ oxidoreductase, EC 1.2.1.3
   H2O + 4-ammoniobutanal + NADP(+) <=> 2 H(+) + 4-aminobutanoate + NADPH  (intracellular)
   Genes: PP_0545 or PP_2680 or PP_2694 or PP_5258

50. L-Arginine:4-aminobutanoate amidinotransferase, EC 2.1.4.1
   L-ornithinium(1+) + 4-guanidinobutanoic acid zwitterion <=> 4-aminobutanoate + L-argininium(1+)  (intracellular)
   Genes: PP_4523

51. L-arginine:pyruvate aminotransferase, EC 2.6.1.84
   pyruvate + L-argininium(1+) <=> 5-guanidino-2-oxopentanoate + L-alanine zwitterion  (intracellular)
   Genes: PP_3721

52. succinyl-CoA:L-arginine N2-succinyltransferase, EC 2.3.1.109
   H(+) + CoA + N(2)-(3-carboxylatopropionyl)-L-arginine(1-) <=> L-argininium(1+) + succinyl-CoA(5-)  (intracellular)
   Genes: PP_4479 or PP_4480

53. N2-(D-1,3-dicarboxypropyl)-L-arginine:NADP+ oxidoreductase (L-arginine-forming), EC 1.5.1.19
   H2O + D-nopalinate(1-) + NADP(+) <=> H(+) + 2-oxoglutarate + NADPH + L-argininium(1+)  (intracellular)
   Genes: MetaCyc_GIXO_4532_MONOMER or MetaCyc_GIXO_4536_MONOMER or MetaCyc_GIXO_4537_MONOMER

54. N2-succinyl-L-ornithine:2-oxoglutarate 5-aminotransferase, EC 2.6.1.81
   N(2)-succinyl-L-ornithinate(1-) + 2-oxoglutarate <=> N-succinyl-L-glutamic 5-semialdehyde(2-) + L-glutamate  (intracellular)
   Genes: MetaCyc_GIXO_4568_MONOMER

55. putrescine:2-oxoglutarate aminotransferase, EC 2.6.1.29, 2.6.1.82
   putrescine + 2-oxoglutarate <=> 4-ammoniobutanal + L-glutamate  (intracellular)
   Genes: MetaCyc_GIXO_4303_MONOMER

56. 4-Guanidinobutanamide amidohydrolase, EC 3.5.1.4
   H2O + 4-guanidiniumylbutanamide(1+) <=> 4-guanidinobutanoic acid zwitterion + NH4(+)  (intracellular)
   Genes: PP_2932 or MetaCyc_GIXO_636_MONOMER or MetaCyc_GIXO_3008_MONOMER

57. Agmatine iminohydrolase, EC 3.5.3.12
   H2O + agmatinium(2+) <=> N-carbamoylputrescinium(1+) + NH4(+)  (intracellular)
   Genes: PP_0266 or MetaCyc_GIXO_274_MONOMER

58. N-Carbamoylputrescine amidohydrolase, EC 3.5.1.53
   2 H(+) + N-carbamoylputrescinium(1+) + H2O <=> putrescine + CO(2) + NH4(+)  (intracellular)

59. N2-succinyl-L-arginine iminohydrolase (decarboxylating), EC 2.6.1.69, 3.5.3.23
   2 H(+) + N(2)-(3-carboxylatopropionyl)-L-arginine(1-) + 2 H2O <=> N(2)-succinyl-L-ornithinate(1-) + CO(2) + 2 NH4(+)  (intracellular)
   Genes: PP_4477 or MetaCyc_GIXO_4564_MONOMER

60. carboxyspermidine carboxy-lyase (spermidine-forming), EC 4.1.1.-, 4.1.1.96
   H(+) + carboxyspermidine <=> spermidine(3+) + CO(2)  (intracellular)
   Genes: PP_2929

61. carboxynorspermidine carboxy-lyase (norspermidine-forming), EC 4.1.1.-, 4.1.1.96
   H(+) + carboxynorspermidine <=> CO(2) + bis(3-azaniumylpropyl)azanium  (intracellular)
   Genes: PP_2929 or MetaCyc_GIXO_3005_MONOMER

62. Carbon-dioxide:ammonia ligase (ADP-forming,carbamate-phosphorylating), EC 6.3.4.16
   3 H(+) + carbamoyl phosphate(2-) + 2 ADP + phosphate <=> CO(2) + NH4(+) + H2O + 2 ATP  (intracellular)
   Genes: PP_0999

63. urea-1-carboxylate amidohydrolase, EC 3.5.1.54
   3 H(+) + urea-1-carboxylate + H2O <=> 2 CO(2) + 2 NH4(+)  (intracellular)
   Genes: MetaCyc_GIXO_2997_MONOMER or MetaCyc_GIXO_4663_MONOMER

64. L-ornithine ammonia-lyase (cyclizing; L-proline-forming), EC 4.3.1.12
   L-ornithinium(1+) <=> L-proline + NH4(+)  (intracellular)
   Genes: PP_3190 or PP_3533 or PP_4431 or MetaCyc_GIXO_3266_MONOMER or MetaCyc_GIXO_3609_MONOMER or MetaCyc_GIXO_4511_MONOMER

65. Creatinine iminohydrolase, EC 3.5.4.1, 3.5.4.21
   H(+) + creatinine + H2O <=> NH4(+) + N-methylhydantoin  (intracellular)
   Genes: PP_3189

66. N-Methylimidazolidine-2,4-dione amidohydrolase (ATP-hydrolysing), EC 3.5.2.14
   2 H(+) + N-carbamoylsarcosinate + ADP + phosphate <=> N-methylhydantoin + 2 H2O + ATP  (intracellular)
   Genes: PP_3514 or PP_3515

67. L-proline:(acceptor) oxidoreductase, EC 1.5.99.8
   H(+) + AH2 + (S)-1-pyrroline-5-carboxylate <=> L-proline + an oxidized electron acceptor  (intracellular)
   Genes: PP_4947 or PP_5095

68. R00135, EC 3.4.11.5
   H2O + a peptide <=> L-proline + a peptide  (intracellular)
   Genes: PP_5028

69. proline racemase, EC 5.1.1.4
   D-proline zwitterion <=> L-proline  (intracellular)
   Genes: MetaCyc_GIXO_1298_MONOMER

70. S-adenosylmethioninamine:spermidine 3-aminopropyltransferase, EC 2.5.1.16, 2.5.1.22
   H(+) + 5'-S-methyl-5'-thioadenosine + spermine(4+) <=> spermidine(3+) + S-adenosylmethioninaminium  (intracellular)

71. Creatine amidinohydrolase, EC 3.5.3.3
   H2O + creatine zwitterion <=> urea + sarcosine  (intracellular)
   Genes: PP_3667 or MetaCyc_GIXO_3743_MONOMER

72. ATP:N-acetyl-L-glutamate 5-phosphotransferase, EC 2.7.2.8
   ATP + N-acetyl-L-glutamate(2-) <=> N-acetyl-L-gamma-glutamyl phosphate(3-) + ADP  (intracellular)
   Genes: PP_5289 or MetaCyc_GIXO_5385_MONOMER

73. D-4-Hydroxy-2-oxoglutarate glyoxylate-lyase, EC 4.1.1.3, 4.1.2.14, 4.1.3.16
   pyruvate + glyoxylate <=> D-4-hydroxy-2-oxoglutarate  (intracellular)
   Genes: PP_1024

74. Creatinine amidohydrolase, EC 3.5.2.10
   creatinine + H2O <=> creatine zwitterion  (intracellular)